One subsystem of Lactobacillus ruminis CAG:367 (Tjmoutinho/Lactobacillus), a genome-scale metabolic model of Ligilactobacillus ruminis CAG:367: 17 reactions and 13 genes.
The model file names no subsystems; reactions are grouped by the subsystem or pathway that their identifiers have in BiGG, VMH, KEGG or MetaCyc, so a group may be only a fragment of its pathway.

1. gamma-glutamyl-gamma aminobutyric acid dehydrogenase, EC 1.2.1.-
   H2O + NADP + gamma-glutamyl-gamma-butyraldehyde => NADPH + 2 H+ + gamma-Glutamyl-GABA  (cytosol)
   Genes: 1263085_._3_._peg_._1532

2. N2-Acetyl-L-ornithine:2-oxoglutarate aminotransferase, EC 2.6.1.11
   2-Oxoglutarate + N-Acetylornithine <=> L-Glutamate + 2-Acetamido-5-oxopentanoate  (cytosol)
   Genes: 1263085_._3_._peg_._284

3. ATP:L-glutamate 5-phosphotransferase, EC 2.7.2.11
   ATP + L-Glutamate <=> ADP + L-Glutamyl 5-phosphate  (cytosol)
   Genes: 1263085_._3_._peg_._1332

4. L-glutamate-5-semialdehyde:NADP+ 5-oxidoreductase (phosphorylating), EC 1.2.1.41
   NADPH + H+ + L-Glutamyl 5-phosphate => NADP + Phosphate + L-Glutamate5-semialdehyde  (cytosol)
   Genes: 1263085_._3_._peg_._1331

5. L-glutamate 5-semialdehyde dehydratase (spontaneous)
   L-Glutamate5-semialdehyde => H2O + H+ + 1-Pyrroline-5-carboxylate  (cytosol)

6. L-Proline:NADP+ 5-oxidoreductase, EC 1.5.1.2
   NADP + L-Proline <=> NADPH + 2 H+ + 1-Pyrroline-5-carboxylate  (cytosol)
   Genes: 1263085_._3_._peg_._572

7. L-Proline:NAD+ 5-oxidoreductase, EC 1.5.1.2
   NAD + L-Proline <=> NADH + 2 H+ + 1-Pyrroline-5-carboxylate  (cytosol)
   Genes: 1263085_._3_._peg_._572

8. Acetyl-CoA:L-glutamate N-acetyltransferase, EC 2.3.1.1
   Acetyl-CoA + L-Glutamate => CoA + H+ + N-Acetyl-L-glutamate  (cytosol)
   Genes: 1263085_._3_._peg_._282

9. N2-Acetyl-L-ornithine:L-glutamate N-acetyltransferase, EC 2.3.1.35
   L-Glutamate + N-Acetylornithine <=> Ornithine + N-Acetyl-L-glutamate  (cytosol)
   Genes: 1263085_._3_._peg_._282

10. L-ornithine carboxy-lyase (putrescine-forming), EC 4.1.1.17
   Ornithine + H+ => CO2 + Putrescine  (cytosol)
   Genes: 1263085_._3_._peg_._632 or 1263085_._3_._peg_._1143

11. Carbamoyl-phosphate:L-ornithine carbamoyltransferase, EC 2.1.3.3
   Ornithine + Carbamoylphosphate => Phosphate + H+ + Citrulline  (cytosol)
   Genes: 1263085_._3_._peg_._285

12. ATP:N-acetyl-L-glutamate 5-phosphotransferase, EC 2.7.2.8
   ATP + N-Acetyl-L-glutamate <=> ADP + n-acetylglutamyl-phosphate  (cytosol)
   Genes: 1263085_._3_._peg_._283 or 1263085_._3_._peg_._283

13. N-acetyl-L-glutamate-5-semialdehyde:NADP+ 5-oxidoreductase (phosphrylating), EC 1.2.1.38
   NADPH + H+ + n-acetylglutamyl-phosphate => NADP + Phosphate + 2-Acetamido-5-oxopentanoate  (cytosol)
   Genes: 1263085_._3_._peg_._281

14. 4-Guanidinobutanamide amidohydrolase, EC 3.5.1.4
   H2O + 4-Guanidinobutanamide => NH3 + 4-Guanidinobutanoate  (cytosol)
   Genes: 1263085_._3_._peg_._328

15. carbamoyl-phosphate:N2-acetyl-L-ornithine carbamoyltransferase, EC 2.1.3.9
   Carbamoylphosphate + N-Acetylornithine => Phosphate + H+ + N-Acetyl-L-citrulline  (cytosol)
   Genes: 1263085_._3_._peg_._756

16. 4-aminobutanal:NAD+ 1-oxidoreductase, EC 1.2.1.-, 1.2.1.19, 1.2.1.3
   H2O + NAD + 4-Aminobutanal => NADH + 2 H+ + GABA  (cytosol)
   Genes: 1263085_._3_._peg_._1532

17. rxn05126, EC 1.2.1.-
   H2O + NAD + gamma-glutamyl-gamma-butyraldehyde => NADH + 2 H+ + gamma-Glutamyl-GABA  (cytosol)
   Genes: 1263085_._3_._peg_._1532

Genes: 1263085_._3_._peg_._1332, 1263085_._3_._peg_._282, 1263085_._3_._peg_._632, 1263085_._3_._peg_._1143, 1263085_._3_._peg_._1532, 1263085_._3_._peg_._284, 1263085_._3_._peg_._328, 1263085_._3_._peg_._283, 1263085_._3_._peg_._572, 1263085_._3_._peg_._756, 1263085_._3_._peg_._1331, 1263085_._3_._peg_._281, 1263085_._3_._peg_._285

Subsystem: Arginine and proline metabolism